# Pantothenate and CoA biosynthesis - Devosia sp. I507
KEGG pathway dei00770
Organism: Devosia sp. I507 (Prokaryotes > Bacteria > Alphaproteobacteria > Devosia)
Genes are placed on KEGG's reference pathway by orthology. The organism may not use every step.
Class: Metabolism > Metabolism of cofactors and vitamins

Coenzyme A biosynthesis, pantothenate => CoA (module M00120, complete in this genome):
(1) Pantothenate => D-4'-Phosphopantothenate. ATP + Pantothenate <=> ADP + D-4'-Phosphopantothenate (R03018, EC 2.7.1.33). Catalysed by type I pantothenate kinase: C4375_07865.
(2) D-4'-Phosphopantothenate => (R)-4'-Phosphopantothenoyl-L-cysteine. CTP + D-4'-Phosphopantothenate + L-Cysteine <=> CMP + Diphosphate + (R)-4'-Phosphopantothenoyl-L-cysteine (R04231, EC 6.3.2.5). Catalysed by phosphopantothenoylcysteine decarboxylase / phosphopantothenate---cysteine ligase: coaBC (C4375_08565).
(3) (R)-4'-Phosphopantothenoyl-L-cysteine => Pantetheine 4'-phosphate. (R)-4'-Phosphopantothenoyl-L-cysteine <=> Pantetheine 4'-phosphate + CO2 (R03269, EC 4.1.1.36). Catalysed by phosphopantothenoylcysteine decarboxylase / phosphopantothenate---cysteine ligase: coaBC.
(4) Pantetheine 4'-phosphate <=> Dephospho-CoA. ATP + Pantetheine 4'-phosphate <=> Diphosphate + Dephospho-CoA (R03035, EC 2.7.7.3). Catalysed by pantetheine-phosphate adenylyltransferase: C4375_17080.
(5) Dephospho-CoA => CoA. ATP + Dephospho-CoA <=> ADP + CoA (R00130, EC 2.7.1.24). Catalysed by dephospho-CoA kinase: coaE (C4375_07950).

Pantothenate biosynthesis, valine/L-aspartate => pantothenate (module M00119, partly present):
(1) L-Valine <=> 3-Methyl-2-oxobutanoic acid. L-Valine + 2-Oxoglutarate <=> 3-Methyl-2-oxobutanoic acid + L-Glutamate (R01214, EC 2.6.1.42). Catalysed by branched-chain amino acid aminotransferase: C4375_13505.
(2) 3-Methyl-2-oxobutanoic acid => 2-Dehydropantoate. 5,10-Methylenetetrahydrofolate + 3-Methyl-2-oxobutanoic acid + H2O <=> Tetrahydrofolate + 2-Dehydropantoate (R01226, EC 2.1.2.11). Catalysed by 3-methyl-2-oxobutanoate hydroxymethyltransferase: panB (C4375_08560).
(3) 2-Dehydropantoate <=> (R)-Pantoate. (R)-Pantoate + NADP+ <=> 2-Dehydropantoate + NADPH + H+ (R02472, EC 1.1.1.169). Catalysed by 2-dehydropantoate 2-reductase: C4375_13065.
(4) New starting compound: L-Aspartate => beta-Alanine. Reaction R00489. No gene is listed for this step.
(5) (R)-Pantoate + beta-Alanine => Pantothenate. ATP + (R)-Pantoate + beta-Alanine <=> AMP + Diphosphate + Pantothenate (R02473, EC 6.3.2.1). Catalysed by pantoate--beta-alanine ligase: C4375_08570.

Further reactions:
- 3-Aminopropanal => beta-Alanine. 3-Aminopropanal + NAD+ + H2O <=> beta-Alanine + NADH + H+ (R00904, EC 1.2.1.3). Catalysed by aldehyde dehydrogenase (NAD+): C4375_04530.
- Pantetheine 4'-phosphate <=> Dephospho-CoA. Dephospho-CoA + H2O <=> Pantetheine 4'-phosphate + AMP (R03036, EC 3.6.1.9). Catalysed by nucleoside triphosphate diphosphatase: C4375_17850.
- CoA + Apo-[acyl-carrier protein] => Acyl-carrier protein + Adenosine 3',5'-bisphosphate. CoA + Apo-[acyl-carrier protein] <=> Adenosine 3',5'-bisphosphate + Acyl-carrier protein (R01625, EC 2.7.8.7). Catalysed by holo-[acyl-carrier protein] synthase: C4375_19330.
- Pyruvate => (S)-2-Acetolactate. (S)-2-Acetolactate + CO2 <=> 2 Pyruvate (R00226, EC 2.2.1.6). Catalysed by acetolactate synthase I/II/III large subunit: C4375_05500, C4375_10580, C4375_14960; acetolactate synthase I/III small subunit: C4375_14965.
- (S)-2-Acetolactate => (R)-2,3-Dihydroxy-3-methylbutanoate. (R)-2,3-Dihydroxy-3-methylbutanoate + NADP+ <=> (S)-2-Acetolactate + NADPH + H+ (R04439, EC 1.1.1.86). Catalysed by ketol-acid reductoisomerase: C4375_15010.
- (R)-2,3-Dihydroxy-3-methylbutanoate => 3-Methyl-2-oxobutanoic acid. (R)-2,3-Dihydroxy-3-methylbutanoate <=> 3-Methyl-2-oxobutanoic acid + H2O (R04441, EC 4.2.1.9). Catalysed by dihydroxy-acid dehydratase: C4375_09610.
- 5,6-Dihydrouracil => 3-Ureidopropionate. 5,6-Dihydrouracil + H2O <=> 3-Ureidopropionate (R02269, EC 3.5.2.2). Catalysed by dihydropyrimidinase: hydA (C4375_06400).
- 3-Ureidopropionate => beta-Alanine. 3-Ureidopropionate + H2O <=> beta-Alanine + CO2 + Ammonia (R00905, EC 3.5.1.6). Catalysed by beta-ureidopropionase / N-carbamoyl-L-amino-acid hydrolase: C4375_06405, C4375_17760.
- Pantetheine => Pantetheine 4'-phosphate. ATP + Pantetheine <=> ADP + Pantetheine 4'-phosphate (R02971, EC 2.7.1.33). Catalysed by type I pantothenate kinase: C4375_07865.
- N-((R)-Pantothenoyl)-L-cysteine => (R)-4'-Phosphopantothenoyl-L-cysteine. ATP + N-((R)-Pantothenoyl)-L-cysteine <=> ADP + (R)-4'-Phosphopantothenoyl-L-cysteine (R04391, EC 2.7.1.33). Catalysed by type I pantothenate kinase: C4375_07865.

Modules complete in this genome:
- Valine/isoleucine biosynthesis, pyruvate => valine / 2-oxobutanoate => isoleucine (M00019)
- Coenzyme A biosynthesis, pantothenate => CoA (M00120)
